Pathway: Carbon fixation in photosynthetic organisms - Escherichia coli K-12 BW2952
KEGG pathway ebw00710
Organism: Escherichia coli K-12 BW2952 (Prokaryotes > Bacteria > Enterobacteria > Escherichia)
Projected from a reference pathway through KEGG orthologs, so not all of it need apply to this organism.
Class: Metabolism > Energy metabolism

## CAM (Crassulacean acid metabolism), dark (module M00168, complete in this genome)
(1) Phosphoenolpyruvate + CO2 => Oxaloacetate. Orthophosphate + Oxaloacetate <=> H2O + Phosphoenolpyruvate + CO2 (R00345, EC 4.1.1.31). Catalysed by phosphoenolpyruvate carboxylase: ppc (BWG_3624).
(2) Oxaloacetate => (S)-Malate. (S)-Malate + NAD+ <=> Oxaloacetate + NADH + H+ (R00342, EC 1.1.1.37). Catalysed by malate dehydrogenase: mdh (BWG_2937).

## Reductive pentose phosphate cycle (Calvin cycle) (module M00165, partly present)
(1) CO2 + D-Ribulose 1,5-bisphosphate => 3-Phospho-D-glycerate. Reaction R00024. No gene is listed for this step.
(2) 3-Phospho-D-glycerate => 3-Phospho-D-glyceroyl phosphate. ATP + 3-Phospho-D-glycerate <=> ADP + 3-Phospho-D-glyceroyl phosphate (R01512, EC 2.7.2.3). Catalysed by phosphoglycerate kinase: pgk (BWG_2649).
(3) 3-Phospho-D-glyceroyl phosphate => D-Glyceraldehyde 3-phosphate. D-Glyceraldehyde 3-phosphate + Orthophosphate + NAD+ <=> 3-Phospho-D-glyceroyl phosphate + NADH + H+ (R01061, EC 1.2.1.12). Catalysed by glyceraldehyde 3-phosphate dehydrogenase (phosphorylating): gapA (BWG_1592).
(4) D-Glyceraldehyde 3-phosphate <=> Glycerone phosphate (R01015, EC 5.3.1.1). Catalysed by triosephosphate isomerase (TIM): tpiA (BWG_3588).
(5) D-Glyceraldehyde 3-phosphate + Glycerone phosphate => D-Fructose 1,6-bisphosphate. D-Fructose 1,6-bisphosphate <=> Glycerone phosphate + D-Glyceraldehyde 3-phosphate (R01068, EC 4.1.2.13). Catalysed by fructose-bisphosphate aldolase, class II: fbaA (BWG_2648); fructose-bisphosphate aldolase, class I: fbaB (BWG_1883).
(6) D-Fructose 1,6-bisphosphate => D-Fructose 6-phosphate. D-Fructose 1,6-bisphosphate + H2O <=> D-Fructose 6-phosphate + Orthophosphate (R00762, EC 3.1.3.11). Catalysed by fructose-1,6-bisphosphatase II: glpX (BWG_3594), yggF (BWG_2653); fructose-1,6-bisphosphatase I: fbp (BWG_3941).
(7) D-Fructose 6-phosphate + D-Glyceraldehyde 3-phosphate <=> D-Erythrose 4-phosphate + D-Xylulose 5-phosphate (R01067, EC 2.2.1.1). Catalysed by transketolase: tktA (BWG_2657), tktB (BWG_2227).
(8) D-Erythrose 4-phosphate + Glycerone phosphate => Sedoheptulose 1,7-bisphosphate. Sedoheptulose 1,7-bisphosphate <=> Glycerone phosphate + D-Erythrose 4-phosphate (R01829, EC 4.1.2.13). Catalysed by fructose-bisphosphate aldolase, class II: fbaA; fructose-bisphosphate aldolase, class I: fbaB.
(9) From the product of step 7: D-Erythrose 4-phosphate + D-Fructose 6-phosphate => Sedoheptulose 7-phosphate + D-Glyceraldehyde 3-phosphate. Sedoheptulose 7-phosphate + D-Glyceraldehyde 3-phosphate <=> D-Erythrose 4-phosphate + D-Fructose 6-phosphate (R08575, EC 2.2.1.2). Catalysed by transaldolase: talB (BWG_0008), talA (BWG_2226).
(10) From the product of step 8: Sedoheptulose 1,7-bisphosphate => Sedoheptulose 7-phosphate. Reaction R01845. No gene is listed for this step.
(11) Sedoheptulose 7-phosphate + D-Glyceraldehyde 3-phosphate <=> D-Ribose 5-phosphate + D-Xylulose 5-phosphate (R01641, EC 2.2.1.1). Catalysed by transketolase: tktA, tktB.
(12) D-Ribose 5-phosphate <=> D-Ribulose 5-phosphate (R01056, EC 5.3.1.6). Catalysed by ribose 5-phosphate isomerase A: rpiA (BWG_2638); ribose 5-phosphate isomerase B: rpiB (BWG_3805).
(13) From the product of step 11: D-Xylulose 5-phosphate => D-Ribulose 5-phosphate. D-Ribulose 5-phosphate <=> D-Xylulose 5-phosphate (R01529, EC 5.1.3.1). Catalysed by ribulose-phosphate 3-epimerase: rpe (BWG_3077).
(14) D-Ribulose 5-phosphate => D-Ribulose 1,5-bisphosphate. ATP + D-Ribulose 5-phosphate <=> ADP + D-Ribulose 1,5-bisphosphate (R01523, EC 2.7.1.19). Catalysed by phosphoribulokinase: prkB (BWG_3047).

## Further reactions
- Oxaloacetate => Phosphoenolpyruvate. ATP + Oxaloacetate <=> ADP + Phosphoenolpyruvate + CO2 (R00341, EC 4.1.1.49). Catalysed by phosphoenolpyruvate carboxykinase (ATP): pck (BWG_3094).
- (S)-Malate <=> Pyruvate + CO2. (S)-Malate + NADP+ <=> Pyruvate + CO2 + NADPH + H+ (R00216, EC 1.1.1.40). Catalysed by malate dehydrogenase (oxaloacetate-decarboxylating)(NADP+): maeB (BWG_2225).

## Modules complete in this genome
- CAM (Crassulacean acid metabolism), dark (M00168)
